Pathway: DNA replication - Endosymbiont of Euscepes postfasciatus
KEGG pathway eeu03030
Organism: Endosymbiont of Euscepes postfasciatus (Prokaryotes > Bacteria > other Gammaproteobacteria > unclassified Gammaproteobacteria)
Projected from a reference pathway through KEGG orthologs, so not all of it need apply to this organism.
Only part of this genome's gene assignments is listed here.
Class: Genetic Information Processing > Replication and repair

Genes
  ligA (NAREPO1_01000): DNA ligase (NAD+) [K01972; EC 6.5.1.2]
  dnaB (NAREPO1_00310): replicative DNA helicase [K02314; EC 5.6.2.3]
  dnaG (NAREPO1_00890): DNA primase [K02316; EC 2.7.7.101]
  dnaE (NAREPO1_02230): DNA polymerase III subunit alpha [K02337; EC 2.7.7.7]
  dnaN (NAREPO1_00010): DNA polymerase III subunit beta [K02338; EC 2.7.7.7]
  dnaQ (NAREPO1_01100): DNA polymerase III subunit epsilon [K02342; EC 2.7.7.7]
  dnaX (NAREPO1_00750): DNA polymerase III subunit gamma/tau [K02343; EC 2.7.7.7]
  ssb (NAREPO1_02080): single-strand DNA-binding protein [K03111]
  rnhA (NAREPO1_01110): ribonuclease HI [K03469; EC 3.1.26.4]
